One subsystem of SRR9206195.asm1 (Gibbons-Lab/2021_microbiome_course_data), a genome-scale metabolic model of an organism or community that the file does not name: 5 reactions and 7 genes.
The model file names no subsystems; reactions are grouped by the subsystem or pathway that their identifiers have in BiGG, VMH, KEGG or MetaCyc, so a group may be only a fragment of its pathway.

1. Hydroxyacylglutathione hydrolase, EC 3.1.2.6
   H2O + (R)-S-Lactoylglutathione -> Reduced glutathione + H+ + D-Lactate  (cytosol)
   Genes: k141_44_239

2. Methylglyoxal synthase, EC 4.2.3.3
   Dihydroxyacetone phosphate -> Methylglyoxal + Phosphate  (cytosol)
   Genes: k141_33_214 (can also be spontaneous)

3. Aldose reductase (methylglyoxal), EC 1.1.1.-
   H+ + Methylglyoxal + NADPH -> Acetol cytosol + NADP+  (cytosol)
   Genes: k141_33_114 or k141_44_117 or k141_44_238 or k141_50_381

4. D-Lactaldehyde:NAD+ 1-oxidoreductase, EC 1.1.1.78, 1.1.1.79
   H+ + Methylglyoxal + NADH -> D-Lactaldehyde + NAD+  (cytosol)
   Genes: k141_33_114 or k141_50_381

5. Lacaldehyde reductase (R-propane-1,2-diol forming), EC 1.1.1.77
   H+ + D-Lactaldehyde + NADH <-> (R)-Propane-1,2-diol + NAD+  (cytosol)
   Genes: k141_33_114 or k141_50_265 or k141_50_381

Genes: k141_33_114, k141_44_117, k141_44_238, k141_50_381, k141_44_239, k141_50_265, k141_33_214

Subsystem: Methylglyoxal Metabolism